De Novo Triacylglycerol Biosynthesis TG(10:0/13:0/8:0) (SMP0101150, PW102190)

Organism: Mus musculus
Category: Metabolic

Summary
A triglyceride (TG, triacylglycerol, TAG, or triacylglyceride) is an ester derived from glycerol and three fatty acids. Triglycerides are the main constituents of body fat in humans and other animals, as well as vegetable fat. They are also present in the blood to enable the bidirectional transference of adipose fat and blood glucose from the liver, and are a major component of human skin oils (Wikipedia). De novo biosynthesis of triglycerides is also known as the phosphatidic acid pathway, and it is mainly associated with the liver and adipose tissue. All membrane-localized enzymes are coloured dark green in the image. First, dihydroxyacetone phosphate (or glycerone phosphate) from glycolysis is used by the cytosolic enzyme glycerol-3-phosphate dehydrogenase [NAD(+)] to synthesize sn-glycerol 3-phosphate. Second, the mitochondrial outer membrane enzyme glycerol-3-phosphate acyltransferase esterifies an acyl-group to the sn-1 position of sn-glycerol 3-phosphate to form 1-acyl-sn-glycerol 3-phosphate (lysophosphatidic acid or LPA). The next three steps are localized to the endoplasmic reticulum membrane. The enzyme 1-acyl-sn-glycerol-3-phosphate acyltransferase converts LPA into phosphatidic acid (1,2-diacyl-sn-glycerol 3-phosphate) by esterifying an acyl-group to the sn-2 position of the glycerol backbone. Next, magnesium-dependent phosphatidate phosphatase catalyzes the conversion of phosphatidic acid into diacylglycerol. Last, the enzyme diacylglycerol O-acyltransferase synthesizes triacylglycerol from diacylglycerol and a fatty acyl-CoA.

Steps
1. NADH + Dihydroxyacetone phosphate + Hydrogen Ion => NAD + Glycerol 3-phosphate; catalysed by Glycerol-3-phosphate dehydrogenase [NAD(+)], cytoplasmic (Gpd1)
2. Decanoyl-CoA + Glycerol 3-phosphate => Coenzyme A + LPA(10:0/0:0); catalysed by Glycerol-3-phosphate acyltransferase 1, mitochondrial (Gpam)
3. Transport: LPA(10:0/0:0) [Mitochondrial Outer Membrane] => LPA(10:0/0:0) [Endoplasmic Reticulum Membrane]
4. Tridecanoyl-CoA + LPA(10:0/0:0) => Coenzyme A + PA(10:0/13:0); catalysed by 1-acyl-sn-glycerol-3-phosphate acyltransferase beta (Agpat2)
5. Water + PA(10:0/13:0) => DG(10:0/13:0/0:0) + Phosphate; catalysed by Phosphatidate phosphatase LPIN1 (Lpin1)
6. DG(10:0/13:0/0:0) + Octanoyl-CoA => Coenzyme A + TG(10:0/13:0/8:0); catalysed by Diacylglycerol O-acyltransferase 1 (Dgat1)

Linked pathways
Glycolysis via Dihydroxyacetone phosphate

Proteins
Diacylglycerol O-acyltransferase 1 (Dgat1, Q9Z2A7); Glycerol-3-phosphate acyltransferase 1, mitochondrial (Gpam, Q61586); Phosphatidate phosphatase LPIN1 (Lpin1, Q91ZP3); 1-acyl-sn-glycerol-3-phosphate acyltransferase beta (Agpat2, Q8K3K7); Glycerol-3-phosphate dehydrogenase [NAD(+)], cytoplasmic (Gpd1, P13707)

Metabolites
Coenzyme A; DG(10:0/13:0/0:0); Decanoyl-CoA; Dihydroxyacetone phosphate; Glycerol 3-phosphate; Hydrogen Ion; LPA(10:0/0:0); NAD; NADH; Octanoyl-CoA; PA(10:0/13:0); Phosphate; TG(10:0/13:0/8:0); Tridecanoyl-CoA; Water